AGORA2 Bacteroides fragilis CL07T00C01: Xylene degradation
Organism: Bacteroides fragilis CL07T00C01
3 reactions and 2 genes.

1. 2-Hydroxy-3-carboxy-6-oxo-7-methylocta-2,4-dienoate carboxy-lyase (HCMODCL)
   2-Hydroxy-3-carboxy-6-oxo-7-methylocta-2,4-dienoate + proton <=> 2-Hydroxy-6-oxo-7-methylocta-2,4-dienoate + Carbon dioxide  (cytosol)
   Genes: WP_032496705.1

2. 2-Hydroxy-6-oxo-7-methylocta-2,4-dienoate acylhydrolase (HMODAH)
   2-Hydroxy-6-oxo-7-methylocta-2,4-dienoate + Water <=> proton + Isobutyrate, 2-Methylpropanoate + 2-Oxopent-4-enoate  (cytosol)
   Genes: HMPREF1055_RS20720

3. 2-hydroxymuconic semi-aldehyde (m-xylene) (HMSALD)
   Acetate + proton + 2-Oxopent-4-enoate <=> 2-Hydroxy-6-oxo-hept-2,4-dienoate + Water  (cytosol)
   Genes: HMPREF1055_RS20720

Genes: WP_032496705.1, HMPREF1055_RS20720